ubiquinol-8 biosynthesis (eukaryotic) in Mobilibacterium timonense
Subsystem of 1871012.0 (lanl/friendlyNets), a genome-scale metabolic model of Mobilibacterium timonense. It holds 3 reactions.
The model file names no subsystems; reactions are grouped by the subsystem or pathway that their identifiers have in BiGG, VMH, KEGG or MetaCyc, so a group may be only a fragment of its pathway.

reaction | equation | compartment | EC | gene rule | PMID
rxn25474_c0: RXN-9277 | NADPH + O2 + H+ + 3-Octaprenyl-4-hydroxybenzoate -> 3,4-dihydroxy-5-all-trans-octaprenylbenzoate + H2O + NADP | cytosol | 1.14.13.- | - | -
rxn22114_c0: 3-octaprenyl-4,5-dihydroxybenzoate methyltransferase | S-Adenosyl-L-methionine + 3,4-dihydroxy-5-all-trans-octaprenylbenzoate -> S-Adenosyl-homocysteine + H+ + 3-(3,7,11,15,19,23-octamethyltetracosa-2,6,10,14,18,22-hexaenyl) -4-hydroxy-5-methoxy-benzoic acid | cytosol | 2.1.1.114 | - | -
rxn25479_c0: RXN-9283 | 3-(3,7,11,15,19,23-octamethyltetracosa-2,6,10,14,18,22-hexaenyl) -4-hydroxy-5-methoxy-benzoic acid + H+ -> CO2 + 2-Octaprenyl-6-methoxyphenol | cytosol | 4.1.1.- | - | -